Pathway: Microbial metabolism in diverse environments - Deinococcus geothermalis (part 1 of 2)
KEGG pathway dge01120
Organism: Deinococcus geothermalis (Prokaryotes > Bacteria > Deinococcota > Deinococcus)
Genes are placed on KEGG's reference pathway by orthology. The organism may not use every step.
Class: Pathway map

## Pentose phosphate pathway (Pentose phosphate cycle) (module M00004, complete in this genome)
Step 1: beta-D-Glucose 6-phosphate <=> D-Glucono-1,5-lactone 6-phosphate. beta-D-Glucose 6-phosphate + NADP+ <=> D-Glucono-1,5-lactone 6-phosphate + NADPH + H+ (R02736, EC 1.1.1.363, 1.1.1.49). Catalysed by glucose-6-phosphate 1-dehydrogenase: Dgeo_1974. Alternatively: beta-D-Glucose 6-phosphate + NAD+ <=> D-Glucono-1,5-lactone 6-phosphate + NADH + H+ (R10907, EC 1.1.1.363). Catalysed by glucose-6-phosphate 1-dehydrogenase: Dgeo_1974.
Step 2: D-Glucono-1,5-lactone 6-phosphate <=> 6-Phospho-D-gluconate. D-Glucono-1,5-lactone 6-phosphate + H2O <=> 6-Phospho-D-gluconate (R02035, EC 3.1.1.31). Catalysed by 6-phosphogluconolactonase: Dgeo_1976.
Step 3: 6-Phospho-D-gluconate <=> D-Ribulose 5-phosphate. 6-Phospho-D-gluconate + NADP+ <=> D-Ribulose 5-phosphate + CO2 + NADPH + H+ (R01528, EC 1.1.1.44). Catalysed by 6-phosphogluconate dehydrogenase: Dgeo_1973. Alternatively: 6-Phospho-D-gluconate + NAD+ <=> D-Ribulose 5-phosphate + CO2 + NADH + H+ (R10221, EC 1.1.1.343). Catalysed by 6-phosphogluconate dehydrogenase: Dgeo_1973.
Step 4: D-Ribulose 5-phosphate <=> D-Xylulose 5-phosphate (R01529, EC 5.1.3.1). Catalysed by ribulose-phosphate 3-epimerase: Dgeo_1319.
Step 5: From the product of step 3: D-Ribulose 5-phosphate <=> D-Ribose 5-phosphate. D-Ribose 5-phosphate <=> D-Ribulose 5-phosphate (R01056, EC 5.3.1.6). Catalysed by ribose 5-phosphate isomerase A: Dgeo_1265.
Step 6: D-Ribose 5-phosphate + D-Xylulose 5-phosphate <=> Sedoheptulose 7-phosphate + D-Glyceraldehyde 3-phosphate. Sedoheptulose 7-phosphate + D-Glyceraldehyde 3-phosphate <=> D-Ribose 5-phosphate + D-Xylulose 5-phosphate (R01641, EC 2.2.1.1). Catalysed by transketolase: Dgeo_2283.
Step 7: Sedoheptulose 7-phosphate + D-Glyceraldehyde 3-phosphate <=> D-Erythrose 4-phosphate + D-Fructose 6-phosphate (R08575, EC 2.2.1.2). Catalysed by transaldolase: Dgeo_1102.
Step 8: D-Erythrose 4-phosphate + D-Xylulose 5-phosphate <=> D-Fructose 6-phosphate + D-Glyceraldehyde 3-phosphate. D-Fructose 6-phosphate + D-Glyceraldehyde 3-phosphate <=> D-Erythrose 4-phosphate + D-Xylulose 5-phosphate (R01067, EC 2.2.1.1). Catalysed by transketolase: Dgeo_2283.
Step 9: D-Fructose 6-phosphate <=> alpha-D-Glucose 6-phosphate. alpha-D-Glucose 6-phosphate <=> D-Fructose 6-phosphate (R13199, EC 5.3.1.9). Catalysed by glucose-6-phosphate isomerase: Dgeo_1304.
Step 10: alpha-D-Glucose 6-phosphate <=> beta-D-Glucose 6-phosphate (R02739, EC 5.3.1.9). Catalysed by glucose-6-phosphate isomerase: Dgeo_1304.

## Assimilatory sulfate reduction, sulfate => H2S (module M00176, complete in this genome)
Step 1: Sulfate <=> Adenylyl sulfate. ATP + Sulfate <=> Diphosphate + Adenylyl sulfate (R00529, EC 2.7.7.4). Catalysed by sulfate adenylyltransferase: Dgeo_1410.
Step 2: Adenylyl sulfate <=> 3'-Phosphoadenylyl sulfate. ATP + Adenylyl sulfate <=> ADP + 3'-Phosphoadenylyl sulfate (R00509, EC 2.7.1.25). Catalysed by adenylylsulfate kinase: Dgeo_1408.
Step 3: 3'-Phosphoadenylyl sulfate <=> Sulfite. Thioredoxin + 3'-Phosphoadenylyl sulfate <=> Thioredoxin disulfide + Sulfite + Adenosine 3',5'-bisphosphate (R02021, EC 1.8.4.8). Catalysed by phosphoadenosine phosphosulfate reductase: Dgeo_1409.
Step 4: Sulfite <=> Hydrogen sulfide. Hydrogen sulfide + 6 Oxidized ferredoxin + 3 H2O <=> Sulfite + 6 Reduced ferredoxin + 6 H+ (R00859, EC 1.8.7.1). Catalysed by sulfite reductase (ferredoxin): Dgeo_1407.

## Phosphate acetyltransferase-acetate kinase pathway, acetyl-CoA => acetate (module M00579, complete in this genome)
Step 1: Acetyl-CoA <=> Acetyl phosphate. Acetyl-CoA + Orthophosphate <=> CoA + Acetyl phosphate (R00230, EC 2.3.1.8). Catalysed by phosphate acetyltransferase: Dgeo_0051.
Step 2: Acetyl phosphate <=> Acetate. ATP + Acetate <=> ADP + Acetyl phosphate (R00315, EC 2.7.2.1). Catalysed by acetate kinase: Dgeo_0052.

## CAM (Crassulacean acid metabolism), dark (module M00168, complete in this genome)
Step 1: Phosphoenolpyruvate + CO2 <=> Oxaloacetate. Orthophosphate + Oxaloacetate <=> H2O + Phosphoenolpyruvate + CO2 (R00345, EC 4.1.1.31). Catalysed by phosphoenolpyruvate carboxylase: Dgeo_0661.
Step 2: Oxaloacetate <=> (S)-Malate. (S)-Malate + NAD+ <=> Oxaloacetate + NADH + H+ (R00342, EC 1.1.1.37). Catalysed by malate dehydrogenase: Dgeo_2161.

## Reductive pentose phosphate cycle (Calvin cycle) (module M00165, partly present)
Step 1: CO2 + D-Ribulose 1,5-bisphosphate <=> 3-Phospho-D-glycerate. Reaction R00024. No gene is listed for this step.
Step 2: 3-Phospho-D-glycerate <=> 3-Phospho-D-glyceroyl phosphate. ATP + 3-Phospho-D-glycerate <=> ADP + 3-Phospho-D-glyceroyl phosphate (R01512, EC 2.7.2.3). Catalysed by phosphoglycerate kinase: Dgeo_1134.
Step 3: 3-Phospho-D-glyceroyl phosphate <=> D-Glyceraldehyde 3-phosphate. D-Glyceraldehyde 3-phosphate + Orthophosphate + NAD+ <=> 3-Phospho-D-glyceroyl phosphate + NADH + H+ (R01061, EC 1.2.1.12). Catalysed by glyceraldehyde 3-phosphate dehydrogenase (phosphorylating): Dgeo_1133.
Step 4: D-Glyceraldehyde 3-phosphate <=> Glycerone phosphate (R01015, EC 5.3.1.1). Catalysed by triosephosphate isomerase (TIM): Dgeo_1135.
Step 5: D-Glyceraldehyde 3-phosphate + Glycerone phosphate <=> D-Fructose 1,6-bisphosphate. D-Fructose 1,6-bisphosphate <=> Glycerone phosphate + D-Glyceraldehyde 3-phosphate (R01068, EC 4.1.2.13). Catalysed by fructose-bisphosphate aldolase, class II: Dgeo_2083.
Step 6: D-Fructose 1,6-bisphosphate <=> D-Fructose 6-phosphate. D-Fructose 1,6-bisphosphate + H2O <=> D-Fructose 6-phosphate + Orthophosphate (R00762, EC 3.1.3.11). Catalysed by fructose-1,6-bisphosphatase II: Dgeo_1876.
Step 7: D-Fructose 6-phosphate + D-Glyceraldehyde 3-phosphate <=> D-Erythrose 4-phosphate + D-Xylulose 5-phosphate. Reaction R01067 (Dgeo_2283), as in step 8 of module M00004.
Step 8: D-Erythrose 4-phosphate + Glycerone phosphate <=> Sedoheptulose 1,7-bisphosphate. Sedoheptulose 1,7-bisphosphate <=> Glycerone phosphate + D-Erythrose 4-phosphate (R01829, EC 4.1.2.13). Catalysed by fructose-bisphosphate aldolase, class II: Dgeo_2083.
Step 9: From the product of step 7: D-Erythrose 4-phosphate + D-Fructose 6-phosphate <=> Sedoheptulose 7-phosphate + D-Glyceraldehyde 3-phosphate. Reaction R08575 (Dgeo_1102), as in step 7 of module M00004.
Step 10: From the product of step 8: Sedoheptulose 1,7-bisphosphate <=> Sedoheptulose 7-phosphate. Reaction R01845. No gene is listed for this step.
Step 11: Sedoheptulose 7-phosphate + D-Glyceraldehyde 3-phosphate <=> D-Ribose 5-phosphate + D-Xylulose 5-phosphate. Reaction R01641 (Dgeo_2283), as in step 6 of module M00004.
Step 12: D-Ribose 5-phosphate <=> D-Ribulose 5-phosphate. Reaction R01056 (Dgeo_1265), as in step 5 of module M00004.
Step 13: From the product of step 11: D-Xylulose 5-phosphate <=> D-Ribulose 5-phosphate. Reaction R01529 (Dgeo_1319), as in step 4 of module M00004.
Step 14: D-Ribulose 5-phosphate <=> D-Ribulose 1,5-bisphosphate. Reaction R01523. No gene is listed for this step.

## Reductive citrate cycle (Arnon-Buchanan cycle) (module M00173, partly present)
Step 1: Acetyl-CoA <=> Pyruvate. Reaction R01196 or R10866. No gene is listed for this step.
Step 2: Pyruvate <=> Phosphoenolpyruvate. ATP + Pyruvate + H2O <=> AMP + Phosphoenolpyruvate + Orthophosphate (R00199, EC 2.7.9.2). Catalysed by pyruvate, water dikinase: Dgeo_0621.
Step 3: Phosphoenolpyruvate <=> Oxaloacetate. Reaction R00345 (Dgeo_0661), as in step 1 of module M00168.
Step 4: Oxaloacetate <=> (S)-Malate. Reaction R00342 (Dgeo_2161), as in step 2 of module M00168.
Step 5: (S)-Malate <=> Fumarate. (S)-Malate <=> Fumarate + H2O (R01082, EC 4.2.1.2). Catalysed by fumarate hydratase, class II: Dgeo_2328.
Step 6: Fumarate <=> Succinate. Quinone + Succinate <=> Hydroquinone + Fumarate (R02164, EC 1.3.5.1). Catalysed by succinate dehydrogenase flavoprotein subunit: Dgeo_0887; succinate dehydrogenase iron-sulfur subunit: Dgeo_0886; succinate dehydrogenase cytochrome b subunit: Dgeo_0889; succinate dehydrogenase membrane anchor subunit: Dgeo_0888.
Step 7: Succinate <=> Succinyl-CoA. ATP + Succinate + CoA <=> ADP + Orthophosphate + Succinyl-CoA (R00405, EC 6.2.1.5). Catalysed by succinyl-CoA synthetase alpha subunit: Dgeo_1089; succinyl-CoA synthetase beta subunit: Dgeo_1088.
Step 8: Succinyl-CoA <=> 2-Oxoglutarate. Reaction R01197. No gene is listed for this step.
Step 9: 2-Oxoglutarate <=> Isocitrate. Isocitrate + NADP+ <=> 2-Oxoglutarate + CO2 + NADPH + H+ (R00267, EC 1.1.1.42). Catalysed by isocitrate dehydrogenase: Dgeo_1166.
Step 10: Isocitrate <=> cis-Aconitate. Isocitrate <=> cis-Aconitate + H2O (R01900, EC 4.2.1.3). Catalysed by aconitate hydratase A / 2-methylisocitrate dehydratase: Dgeo_1682.
Step 11: cis-Aconitate <=> Citrate. Citrate <=> cis-Aconitate + H2O (R01325, EC 4.2.1.3). Catalysed by aconitate hydratase A / 2-methylisocitrate dehydratase: Dgeo_1682.
Step 12: Citrate <=> (3S)-Citryl-CoA. Reaction R01322. No gene is listed for this step.
Step 13: (3S)-Citryl-CoA <=> Oxaloacetate + Acetyl-CoA. Reaction R00354. No gene is listed for this step.

## Phenylacetate degradation, phenylaxetate => acetyl-CoA/succinyl-CoA (module M00878, partly present)
Step 1: Phenylacetic acid <=> Phenylacetyl-CoA. ATP + Phenylacetic acid + CoA <=> AMP + Diphosphate + Phenylacetyl-CoA (R02539, EC 6.2.1.30). Catalysed by phenylacetate-CoA ligase: Dgeo_2409.
Step 2: Phenylacetyl-CoA <=> 2-(1,2-Epoxy-1,2-dihydrophenyl)acetyl-CoA. Phenylacetyl-CoA + Oxygen + NADPH + H+ <=> 2-(1,2-Epoxy-1,2-dihydrophenyl)acetyl-CoA + H2O + NADP+ (R09838, EC 1.14.13.149). Catalysed by ring-1,2-phenylacetyl-CoA epoxidase subunit PaaA: Dgeo_1918; ring-1,2-phenylacetyl-CoA epoxidase subunit PaaB: Dgeo_1917; ring-1,2-phenylacetyl-CoA epoxidase subunit PaaC: Dgeo_1916; ring-1,2-phenylacetyl-CoA epoxidase subunit PaaD: Dgeo_1915.
Step 3: 2-(1,2-Epoxy-1,2-dihydrophenyl)acetyl-CoA <=> 2-Oxepin-2(3H)-ylideneacetyl-CoA (R09837, EC 5.3.3.18). Catalysed by 2-(1,2-epoxy-1,2-dihydrophenyl)acetyl-CoA isomerase: Dgeo_1797.
Step 4: 2-Oxepin-2(3H)-ylideneacetyl-CoA <=> 3-Oxo-5,6-dehydrosuberyl-CoA semialdehyde. 2-Oxepin-2(3H)-ylideneacetyl-CoA + H2O <=> 3-Oxo-5,6-dehydrosuberyl-CoA semialdehyde (R09836, EC 3.3.2.12). Catalysed by oxepin-CoA hydrolase / 3-oxo-5,6-dehydrosuberyl-CoA semialdehyde dehydrogenase: Dgeo_1913.
Step 5: 3-Oxo-5,6-dehydrosuberyl-CoA semialdehyde <=> 3-Oxo-5,6-dehydrosuberyl-CoA. 3-Oxo-5,6-dehydrosuberyl-CoA semialdehyde + NADP+ + H2O <=> 3-Oxo-5,6-dehydrosuberyl-CoA + NADPH + H+ (R09820, EC 1.2.1.91). Catalysed by oxepin-CoA hydrolase / 3-oxo-5,6-dehydrosuberyl-CoA semialdehyde dehydrogenase: Dgeo_1913.
Step 6: 3-Oxo-5,6-dehydrosuberyl-CoA <=> 5-Carboxy-2-pentenoyl-CoA. 3-Oxo-5,6-dehydrosuberyl-CoA + CoA <=> 5-Carboxy-2-pentenoyl-CoA + Acetyl-CoA (R09839, EC 2.3.1.223). Catalysed by 2-(1,2-epoxy-1,2-dihydrophenyl)acetyl-CoA isomerase: Dgeo_1797.
Step 7: 5-Carboxy-2-pentenoyl-CoA <=> (3S)-3-Hydroxyadipyl-CoA. Reaction R06942. No gene is listed for this step.
Step 8: (3S)-3-Hydroxyadipyl-CoA <=> 3-Oxoadipyl-CoA. (3S)-3-Hydroxyadipyl-CoA + NAD+ <=> 3-Oxoadipyl-CoA + NADH + H+ (R06941, EC 1.1.1.157). Catalysed by 3-hydroxybutyryl-CoA dehydrogenase: Dgeo_1444.
Step 9: 3-Oxoadipyl-CoA <=> Succinyl-CoA. Succinyl-CoA + Acetyl-CoA <=> CoA + 3-Oxoadipyl-CoA (R00829, EC 2.3.1.16). Catalysed by acetyl-CoA acyltransferase: Dgeo_0755, Dgeo_0618.

## Formaldehyde assimilation, serine pathway (module M00346, partly present)
Step 1: Glycine <=> L-Serine. 5,10-Methylenetetrahydrofolate + Glycine + H2O <=> Tetrahydrofolate + L-Serine (R00945, EC 2.1.2.1). Catalysed by glycine hydroxymethyltransferase: Dgeo_0221.
Step 2: L-Serine <=> Hydroxypyruvate. L-Serine + Glyoxylate <=> Hydroxypyruvate + Glycine (R00588, EC 2.6.1.45). Catalysed by alanine-glyoxylate transaminase / serine-glyoxylate transaminase / serine-pyruvate transaminase: Dgeo_1114.
Step 3: Hydroxypyruvate <=> D-Glycerate. Reaction R01388. No gene is listed for this step.
Step 4: D-Glycerate <=> 2-Phospho-D-glycerate. D-Glycerate + ATP <=> 2-Phospho-D-glycerate + ADP (R08572, EC 2.7.1.165). Catalysed by glycerate 2-kinase: Dgeo_2615.
Step 5: 2-Phospho-D-glycerate <=> Phosphoenolpyruvate. 2-Phospho-D-glycerate <=> Phosphoenolpyruvate + H2O (R00658, EC 4.2.1.11). Catalysed by enolase 1/2/3: Dgeo_0004.
Step 6: Phosphoenolpyruvate <=> Oxaloacetate. Reaction R00345 (Dgeo_0661), as in step 1 of module M00168.
Step 7: Oxaloacetate <=> (S)-Malate. Reaction R00342 (Dgeo_2161), as in step 2 of module M00168.
Step 8: (S)-Malate <=> L-Malyl-CoA. Reaction R01256. No gene is listed for this step.
Step 9: L-Malyl-CoA <=> Glyoxylate. Reaction R00473. No gene is listed for this step.
Step 10: Glyoxylate <=> Glycine. Reaction R00588 (Dgeo_1114), as in step 2 of module M00346.

## Semi-phosphorylative Entner-Doudoroff pathway, gluconate => glycerate-3P (module M00308, partly present)
Step 1: D-Gluconic acid <=> 2-Dehydro-3-deoxy-D-gluconate. Reaction R01538. No gene is listed for this step.
Step 2: 2-Dehydro-3-deoxy-D-gluconate <=> 2-Dehydro-3-deoxy-6-phospho-D-gluconate. ATP + 2-Dehydro-3-deoxy-D-gluconate <=> ADP + 2-Dehydro-3-deoxy-6-phospho-D-gluconate (R01541, EC 2.7.1.45). Catalysed by 2-dehydro-3-deoxygluconokinase: Dgeo_2815.
Step 3: 2-Dehydro-3-deoxy-6-phospho-D-gluconate <=> D-Glyceraldehyde 3-phosphate + Pyruvate (R05605, EC 4.1.2.14). Catalysed by 2-dehydro-3-deoxyphosphogluconate aldolase / (4S)-4-hydroxy-2-oxoglutarate aldolase: Dgeo_2812, Dgeo_2816.
Step 4: D-Glyceraldehyde 3-phosphate <=> 3-Phospho-D-glyceroyl phosphate. Reaction R01061 (Dgeo_1133), as in step 3 of module M00165.
Step 5: 3-Phospho-D-glyceroyl phosphate <=> 3-Phospho-D-glycerate. Reaction R01512 (Dgeo_1134), as in step 2 of module M00165.

## Homoprotocatechuate degradation, homoprotocatechuate => 2-oxohept-3-enedioate (module M00533, partly present)
Step 1: 3,4-Dihydroxyphenylacetate <=> 2-Hydroxy-5-carboxymethylmuconate semialdehyde. Reaction R03303. No gene is listed for this step.
Step 2: 2-Hydroxy-5-carboxymethylmuconate semialdehyde <=> 5-Carboxymethyl-2-hydroxymuconate. 2-Hydroxy-5-carboxymethylmuconate semialdehyde + NAD+ + H2O <=> 5-Carboxymethyl-2-hydroxymuconate + NADH + H+ (R04418, EC 1.2.1.60). Catalysed by 5-carboxymethyl-2-hydroxymuconic-semialdehyde dehydrogenase: Dgeo_2416.
Step 3: 5-Carboxymethyl-2-hydroxymuconate <=> 5-Carboxy-2-oxohept-3-enedioate. Reaction R04379. No gene is listed for this step.
Step 4: 5-Carboxy-2-oxohept-3-enedioate <=> 2-Hydroxyhepta-2,4-dienedioate. 5-Carboxy-2-oxohept-3-enedioate <=> 2-Hydroxyhepta-2,4-dienedioate + CO2 (R04380, EC 4.1.1.68). Catalysed by 5-oxopent-3-ene-1,2,5-tricarboxylate decarboxylase / 2-hydroxyhepta-2,4-diene-1,7-dioate isomerase: Dgeo_2413.
Step 5: 2-Hydroxyhepta-2,4-dienedioate <=> 2-Oxohept-3-enedioate. 2-Oxohept-3-enedioate <=> 2-Hydroxyhepta-2,4-dienedioate (R04134, EC 5.3.3.-). Catalysed by 5-oxopent-3-ene-1,2,5-tricarboxylate decarboxylase / 2-hydroxyhepta-2,4-diene-1,7-dioate isomerase: Dgeo_2413.

## Assimilatory nitrate reduction, nitrate => ammonia (module M00531, partly present)
Step 1: Nitrate <=> Nitrite. Nitrite + Acceptor + H2O <=> Nitrate + Reduced acceptor (R00798, EC 1.7.99.-). Catalysed by assimilatory nitrate reductase catalytic subunit: Dgeo_2390.
Step 2: Nitrite <=> Ammonia. Ammonia + 3 NAD+ + 2 H2O <=> Nitrite + 3 NADH + 3 H+ (R00787, EC 1.7.1.15). Catalysed by nitrite reductase (NADH) large subunit: Dgeo_2391; nitrite reductase (NADH) small subunit: Dgeo_2392.

## Further reactions
  Acetyl-CoA <=> Malonyl-CoA. ATP + Acetyl-CoA + HCO3- <=> ADP + Orthophosphate + Malonyl-CoA (R00742, EC 6.4.1.2). Catalysed by acetyl-CoA carboxylase, biotin carboxylase subunit: Dgeo_0466; acetyl-CoA carboxylase carboxyl transferase subunit alpha: Dgeo_2176; acetyl-CoA carboxylase carboxyl transferase subunit beta: Dgeo_2177; acetyl-CoA carboxylase biotin carboxyl carrier protein: Dgeo_0467.
  Propenoyl-CoA <=> Propanoyl-CoA. Propanoyl-CoA + NADP+ <=> Propenoyl-CoA + NADPH + H+ (R00919, EC 1.3.1.-). Catalysed by acrylyl-CoA reductase (NADPH): Dgeo_1229.
  (S)-Methylmalonyl-CoA <=> (R)-Methylmalonyl-CoA. (R)-Methylmalonyl-CoA <=> (S)-Methylmalonyl-CoA (R02765, EC 5.1.99.1). Catalysed by methylmalonyl-CoA/ethylmalonyl-CoA epimerase: Dgeo_1790.
  (R)-Methylmalonyl-CoA <=> Succinyl-CoA (R00833, EC 5.4.99.2). Catalysed by methylmalonyl-CoA mutase: Dgeo_1320; methylmalonyl-CoA mutase, N-terminal domain: Dgeo_0862; methylmalonyl-CoA mutase, C-terminal domain: Dgeo_1541.
  (S)-3-Hydroxybutanoyl-CoA <=> Acetoacetyl-CoA. (S)-3-Hydroxybutanoyl-CoA + NAD+ <=> Acetoacetyl-CoA + NADH + H+ (R01975, EC 1.1.1.35). Catalysed by 3-hydroxyacyl-CoA dehydrogenase: Dgeo_0617, Dgeo_0754.
  Acetoacetyl-CoA <=> Acetyl-CoA. 2 Acetyl-CoA <=> CoA + Acetoacetyl-CoA (R00238, EC 2.3.1.16, 2.3.1.9). Catalysed by acetyl-CoA C-acetyltransferase: Dgeo_0755, Dgeo_1441, Dgeo_1883; acetyl-CoA acyltransferase: Dgeo_0755, Dgeo_0618.
  Catechol <=> 2-Hydroxymuconate semialdehyde. Catechol + Oxygen <=> 2-Hydroxymuconate semialdehyde (R00816, EC 1.13.11.2). Catalysed by catechol 2,3-dioxygenase: Dgeo_0454.
  4-Methylcatechol <=> 2-Hydroxy-5-methyl-cis,cis-muconic semialdehyde. 4-Methylcatechol + Oxygen <=> 2-Hydroxy-5-methyl-cis,cis-muconic semialdehyde (R05295, EC 1.13.11.2). Catalysed by catechol 2,3-dioxygenase: Dgeo_0454.
  2-Oxoglutarate + Acetyl-CoA <=> (R)-2-Hydroxybutane-1,2,4-tricarboxylate. Acetyl-CoA + H2O + 2-Oxoglutarate <=> (R)-2-Hydroxybutane-1,2,4-tricarboxylate + CoA (R00271, EC 2.3.3.14). Catalysed by homocitrate synthase: Dgeo_1257.
  (R)-2-Hydroxybutane-1,2,4-tricarboxylate <=> (Z)-But-1-ene-1,2,4-tricarboxylate. (R)-2-Hydroxybutane-1,2,4-tricarboxylate <=> (Z)-But-1-ene-1,2,4-tricarboxylate + H2O (R03444, EC 4.2.1.114). Catalysed by methanogen homoaconitase large subunit: Dgeo_1156; methanogen homoaconitase small subunit: Dgeo_1154.
  (Z)-But-1-ene-1,2,4-tricarboxylate <=> Homoisocitrate. Homoisocitrate <=> (Z)-But-1-ene-1,2,4-tricarboxylate + H2O (R04371, EC 4.2.1.114). Catalysed by methanogen homoaconitase large subunit: Dgeo_1156; methanogen homoaconitase small subunit: Dgeo_1154.
  (R)-2-Hydroxybutane-1,2,4-tricarboxylate <=> Homoisocitrate (R09720, EC 4.2.1.114). Catalysed by methanogen homoaconitase large subunit: Dgeo_1156; methanogen homoaconitase small subunit: Dgeo_1154.
  Homoisocitrate <=> 2-Oxoadipate. Homoisocitrate + NAD+ <=> 2-Oxoadipate + CO2 + NADH + H+ (R01934, EC 1.1.1.87). Catalysed by homoisocitrate dehydrogenase: Dgeo_1458.
  (R)-(Homo)2-citrate <=> cis-(Homo)2-aconitate. (R)-(Homo)2-citrate <=> cis-(Homo)2-aconitate + H2O (R10392, EC 4.2.1.114). Catalysed by methanogen homoaconitase large subunit: Dgeo_1156; methanogen homoaconitase small subunit: Dgeo_1154.
  cis-(Homo)2-aconitate <=> (-)-threo-Iso(homo)2-citrate. cis-(Homo)2-aconitate + H2O <=> (-)-threo-Iso(homo)2-citrate (R10393, EC 4.2.1.114). Catalysed by methanogen homoaconitase large subunit: Dgeo_1156; methanogen homoaconitase small subunit: Dgeo_1154.
  (R)-(Homo)2-citrate <=> (-)-threo-Iso(homo)2-citrate (R10391, EC 4.2.1.114). Catalysed by methanogen homoaconitase large subunit: Dgeo_1156; methanogen homoaconitase small subunit: Dgeo_1154.
  (R)-(Homo)3-citrate <=> cis-(Homo)3-aconitate. (R)-(Homo)3-citrate <=> cis-(Homo)3-aconitate + H2O (R10395, EC 4.2.1.114). Catalysed by methanogen homoaconitase large subunit: Dgeo_1156; methanogen homoaconitase small subunit: Dgeo_1154.
  cis-(Homo)3-aconitate <=> (-)-threo-Iso(homo)3-citrate. cis-(Homo)3-aconitate + H2O <=> (-)-threo-Iso(homo)3-citrate (R10396, EC 4.2.1.114). Catalysed by methanogen homoaconitase large subunit: Dgeo_1156; methanogen homoaconitase small subunit: Dgeo_1154.
  (R)-(Homo)3-citrate <=> (-)-threo-Iso(homo)3-citrate (R10394, EC 4.2.1.114). Catalysed by methanogen homoaconitase large subunit: Dgeo_1156; methanogen homoaconitase small subunit: Dgeo_1154.
  (2S)-Ethylmalonyl-CoA <=> (2R)-Ethylmalonyl-CoA (R09979, EC 5.1.99.1). Catalysed by methylmalonyl-CoA/ethylmalonyl-CoA epimerase: Dgeo_1790.
  Oxaloacetate + Acetyl-CoA <=> Citrate. Citrate + CoA <=> Acetyl-CoA + H2O + Oxaloacetate (R00351, EC 2.3.3.1, 2.3.3.3, 2.3.3.5). Catalysed by citrate synthase: Dgeo_2245; 2-methylcitrate synthase: Dgeo_1526; citrate (Re)-synthase: Dgeo_2246.
  Isocitrate <=> Oxalosuccinate. Isocitrate + NADP+ <=> Oxalosuccinate + NADPH + H+ (R01899, EC 1.1.1.42). Catalysed by isocitrate dehydrogenase: Dgeo_1166.
  Oxalosuccinate <=> 2-Oxoglutarate. Oxalosuccinate <=> 2-Oxoglutarate + CO2 (R00268, EC 1.1.1.42). Catalysed by isocitrate dehydrogenase: Dgeo_1166.
  2-Oxoglutarate <=> L-Glutamate. L-Glutamate + NADP+ + H2O <=> 2-Oxoglutarate + Ammonia + NADPH + H+ (R00248, EC 1.4.1.13, 1.4.1.3). Catalysed by glutamate dehydrogenase (NAD(P)+): Dgeo_0494, Dgeo_0495; glutamate synthase (NADPH) large chain: Dgeo_2626; glutamate synthase (NADPH) small chain: Dgeo_2627.
  5-Oxopentanoate <=> Glutarate. 5-Oxopentanoate + NAD+ + H2O <=> Glutarate + NADH + H+ (R02401, EC 1.2.1.20). Catalysed by succinate-semialdehyde dehydrogenase / glutarate-semialdehyde dehydrogenase: Dgeo_1120.
  Glutaryl-CoA <=> Crotonoyl-CoA. Glutaryl-CoA + Electron-transferring flavoprotein <=> Crotonoyl-CoA + Reduced electron-transferring flavoprotein + CO2 (R02488, EC 1.3.8.6). Catalysed by glutaryl-CoA dehydrogenase: Dgeo_1221, Dgeo_2761.
  trans-Cinnamate <=> cis-3-(3-Carboxyethenyl)-3,5-cyclohexadiene-1,2-diol. trans-Cinnamate + Oxygen + NADH + H+ <=> cis-3-(3-Carboxyethenyl)-3,5-cyclohexadiene-1,2-diol + NAD+ (R06783, EC 1.14.12.19). Catalysed by 3-phenylpropionate/trans-cinnamate dioxygenase ferredoxin component: Dgeo_0455.
  Acetate <=> Acetyl-CoA. ATP + Acetate + CoA <=> AMP + Diphosphate + Acetyl-CoA (R00235, EC 6.2.1.1). Catalysed by acetyl-CoA synthetase: Dgeo_1750, Dgeo_1759, Dgeo_2396.
  10-Formyltetrahydrofolate <=> 5,10-Methenyltetrahydrofolate. 5,10-Methenyltetrahydrofolate + H2O <=> 10-Formyltetrahydrofolate + H+ (R01655, EC 3.5.4.9). Catalysed by methylenetetrahydrofolate dehydrogenase (NADP+) / methenyltetrahydrofolate cyclohydrolase: Dgeo_0514, Dgeo_0699.
